One subsystem of AGORA2 Bifidobacterium breve 689b, a genome-scale metabolic model of Bifidobacterium breve 689b, version 2.01: 7 reactions.

reaction | equation | compartment | EC | gene rule | PMID
Glycochenodeoxycholate hydrolysis by bile salt hydrolase (EC 3.5.1.24) | glycochenodeoxycholate + Water -> chenodeoxycholate + Glycine + proton | extracellular space | - | - | -
Glycocholate hydrolysis by bile salt hydrolase (EC 3.5.1.24) | glycocholate + Water -> Cholate + Glycine + proton | extracellular space | - | - | -
Glycodeoxycholate hydrolysis by bile salt hydrolase (EC 3.5.1.24) | Glycodeoxycholic Acid + Water -> deoxycholic acid + Glycine + proton | extracellular space | - | - | -
Taurochenodeoxycholate hydrolysis by bile salt hydrolase (EC 3.5.1.24, EC 3.5.1.74) | Water + taurochenodeoxycholate -> chenodeoxycholate + proton + Taurine | extracellular space | - | - | -
Taurocholate hydrolysis by bile salt hydrolase (EC 3.5.1.24) | Water + taurocholate -> Cholate + proton + Taurine | extracellular space | - | - | -
Taurodeoxycholate hydrolysis by bile salt hydrolase (EC 3.5.1.24) | Water + Taurodeoxycholic acid -> deoxycholic acid + Taurine | extracellular space | - | - | -
Taurolithocholate hydrolysis by bile salt hydrolase (EC 3.5.1.24) | taurolithocholate + Water -> lithocholate + Taurine | extracellular space | - | - | -

Subsystem: Bile acid metabolism